Cofactor and Prosthetic Group Biosynthesis in Lactococcus garvieae Lg2
Subsystem of KBase model GCF_000269945.1, a genome-scale metabolic model of Lactococcus garvieae Lg2. It holds 3 reactions and 1 gene.
The model file names no subsystems; reactions are grouped by the subsystem or pathway that their identifiers have in BiGG, VMH, KEGG or MetaCyc, so a group may be only a fragment of its pathway.

reaction | equation | compartment | EC | gene rule | PMID
rxn09310_c0: thiazole phosphate synthesis | ATP + L-Tyrosine + L-Cysteine + 1-deoxy-D-xylulose5-phosphate -> H2O + CO2 + PPi + AMP + L-Alanine + 2 H+ + 4-Methyl-5--2-phosphoethyl-thiazole + 4-Hydroxy-benzylalcohol | cytosol | - | LCGL_RS18085 | -
rxn10094_c0: S-adenosylmethione:2-demethylmenaquinone methyltransferase | S-Adenosyl-L-methionine + 2-Demethylmenaquinone 8 -> S-Adenosyl-homocysteine + H+ + Menaquinone 8 | cytosol | - | - | -
rxn08131_c0: 4-amino-2-methyl-5-phosphomethylpyrimidine synthetase | H2O + NAD + AIR -> NADH + 2 Formate + 4 H+ + 4-Amino-5-phosphomethyl-2-methylpyrimidine | cytosol | - | - | -